EXC-STARCH-N27 in an organism or community that the file does not name
Subsystem of filtered-Reactions.tbl (DriesClose/Validation-PaRMMoSaHN), a genome-scale metabolic model of an organism or community that the file does not name. It holds 8 reactions and 22 genes.

- H2O + ATP => Phosphate + H+ + ADP in the cytosol. ATP phosphohydrolase (protein-secreting) (EC 7.1.2.2, 3.6.3.14), encoded by (MAHDIM_10025 and MAHDIM_10035) or MAHDIM_01930 or MAHDIM_01935 or MAHDIM_02195 or MAHDIM_02200 or MAHDIM_04295 or MAHDIM_04320 or MAHDIM_05785 or MAHDIM_05940 or MAHDIM_07255 or MAHDIM_07260 or MAHDIM_09680 or MAHDIM_09685 or MAHDIM_10005 or MAHDIM_10190.
- H2O [cytosol] + ATP [cytosol] + Amylotriose [extracellular space] => Phosphate [cytosol] + H+ [cytosol] + ADP [cytosol] + Amylotriose [cytosol]. ATP phosphohydrolase (disaccharide-importing) (EC 3.6.3.18, 7.5.2.2), encoded by MAHDIM_02740.
- Starch <=> Dextrin in the cytosol. alpha-amylase (EC 3.2.1.1), encoded by MAHDIM_07145 or MAHDIM_08105 or MAHDIM_09450 or MAHDIM_09455 or MAHDIM_09465.
- 6 H2O + Maltotridecaose-e0 => D-Glucose + 6 Maltose in the extracellular space. alpha or beta glcosidase (acting on maltotridecaose) (EC 3.2.1.1), encoded by MAHDIM_07145 or MAHDIM_08105 or MAHDIM_09450 or MAHDIM_09455 or MAHDIM_09465.
- H2O [cytosol] + ATP [cytosol] + Maltose [extracellular space] => Phosphate [cytosol] + H+ [cytosol] + Maltose [cytosol] + ADP [cytosol]. Maltose-ABC transport (EC 3.6.3.18, 3.6.3.19, 3.A.1.1.-), encoded by MAHDIM_02740.
- 3 H2O + Maltooctaose-e0 => 4 Maltose in the extracellular space. alpha or beta glcosidase (acting on maltooctaose) (EC 3.2.1.1), encoded by MAHDIM_07145 or MAHDIM_08105 or MAHDIM_09450 or MAHDIM_09455 or MAHDIM_09465.
- 2 H2O + Maltohexaose-e0 => 3 Maltose in the extracellular space. alpha or beta glcosidase (acting on maltohexose) (EC 3.2.1.1), encoded by MAHDIM_07145 or MAHDIM_08105 or MAHDIM_09450 or MAHDIM_09455 or MAHDIM_09465.
- 5 H2O + Maltoundecaose-e0 => D-Glucose + 5 Maltose in the extracellular space. alpha or beta glcosidase (acting on maltoundecaose) (EC 3.2.1.1), encoded by MAHDIM_07145 or MAHDIM_08105 or MAHDIM_09450 or MAHDIM_09455 or MAHDIM_09465.

Genes: MAHDIM_10025, MAHDIM_10035, MAHDIM_01930, MAHDIM_01935, MAHDIM_02195, MAHDIM_02200, MAHDIM_04295, MAHDIM_04320, MAHDIM_05785, MAHDIM_05940, MAHDIM_07255, MAHDIM_07260, MAHDIM_09680, MAHDIM_09685, MAHDIM_10005, MAHDIM_10190, MAHDIM_02740, MAHDIM_07145, MAHDIM_08105, MAHDIM_09450, MAHDIM_09455, MAHDIM_09465